phaeogem Phytophthora infestans: aerobic respiration II (cytochrome c) (yeast)
Organism: Phytophthora infestans
4 reactions and 40 genes.

1. 1.10.2.2-RXN
   a ubiquinol [cytosol] + 2 an oxidized c-type cytochrome [extracellular] => 2 H+ [extracellular] + a ubiquinone [cytosol] + 2 a reduced c-type cytochrome [extracellular]
   Genes: (PITG_05840T0) or (PITG_14279T0) or (PITG_13682T0) or (PITG_11369T0) or (PITG_04726T0) or (PITG_00997T0)

2. cytochrome-c oxidase (CYTOCHROME-C-OXIDASE-RXN)
   8 H+ [cytosol] + dioxygen [cytosol] + 4 a reduced c-type cytochrome [extracellular] => 4 H+ [extracellular] + 2 H2O [cytosol] + 4 an oxidized c-type cytochrome [extracellular]
   Genes: (PITG_03263T0) or (PITG_12049T0) or (PITG_16016T0 and PITG_00688T0) or (PITG_12427T0)

3. NADH dehydrogenase (ubiquinone) (RXN0-5330)
   a ubiquinone + NADH + H+ => a ubiquinol + NAD+  (cytosol)
   Genes: (PITG_09472T0) or (PITG_14863T0 and PITG_14849T0) or (PITG_16670T0) or (PITG_12520T0) or (PITG_08565T0) or (PITG_12309T0) or (PITG_03033T0) or (PITG_13683T0) or (PITG_19880T0) or (PITG_13728T0) or (PITG_23229T0) or (PITG_09438T0) or (PITG_14612T0) or (PITG_14848T0) or (PITG_07860T0 and PITG_20173T0) or (PITG_09436T0) or (PITG_03240T0) or (PITG_02223T0)

4. succinate dehydrogenase (irreversible) (SUCCINATE-DEHYDROGENASE-UBIQUINONE-RXN)
   a ubiquinone + succinate => a ubiquinol + fumarate  (cytosol)
   Genes: (PITG_18354T0) or (PITG_12905T0) or (PITG_10951T0 and PITG_17237T0) or (PITG_16480T0) or (PITG_08330T0) or (PITG_11138T0) or (PITG_19550T0) or (PITG_19547T0)